Cyanoamino acid metabolism in Methylobacterium nodulans (strain ORS2060 / LMG 21967)
Subsystem of Path2Models BMID000000141570, a genome-scale metabolic model of Methylobacterium nodulans (strain ORS2060 / LMG 21967). It holds 11 reactions and 22 genes.
The model assigns no subsystems; reactions are grouped by the KEGG pathway of their KEGG reaction, so a group may be only a fragment of its pathway. Arrows are two-way because the pipeline did not curate directions.

1. 5,10-Methylenetetrahydrofolate:glycine hydroxymethyltransferase, EC 2.1.2.1
   (6R)-5,10-methylenetetrahydrofolate + H2O + glycine <=> L-serine + (6S)-5,6,7,8-tetrahydrofolate  (intracellular)
   Genes: Mnod_3404 or Mnod_5297 or Mnod_8588 or Mnod_6035 or MetaCyc_GCZK_3431_MONOMER or MetaCyc_GCZK_5351_MONOMER or MetaCyc_GCZK_5929_MONOMER or MetaCyc_GCZK_8102_MONOMER

2. (5-Glutamyl)-peptide:amino-acid 5-glutamyltransferase, EC 2.3.2.2
   H2O + gamma-Glutamyl-beta-cyanoalanine <=> H(+) + 3-cyano-L-alaninate + L-glutamate  (intracellular)
   Genes: Mnod_1832 or Mnod_3710 or Mnod_4485

3. gamma-Glutamyl-beta-aminopropiononitrile amidohydrolase, EC 2.3.2.2
   H2O + gamma-glutamyl-beta-aminopropiononitrile <=> β-aminopropionitrile + L-glutamate  (intracellular)
   Genes: Mnod_1832 or Mnod_3710 or Mnod_4485

4. RXN-5341.c, EC 3.2.1.21
   H2O + linamarin <=> beta-D-glucose + 2-hydroxy-2-methylpropanenitrile  (intracellular)
   Genes: Mnod_2291

5. RXN-9674.c, EC 3.2.1.21
   beta-D-glucose + (2R)-2-hydroxy-2-methylbutanenitrile <=> lotaustralin + H2O  (intracellular)
   Genes: Mnod_2291

6. RXN-9588.c, EC 3.2.1.-, 3.2.1.21
   H2O + dhurrin <=> beta-D-glucose + (S)-4-hydroxymandelonitrile  (intracellular)
   Genes: Mnod_2291

7. amygdalin beta-glucosidase, EC 3.2.1.117, 3.2.1.21
   H2O + (R)-amygdalin <=> (R)-prunasin + D-glucopyranose  (intracellular)
   Genes: Mnod_2291

8. (R)-Prunasin beta-D-glucohydrolase, EC 3.2.1.118, 3.2.1.21
   H2O + (R)-prunasin <=> mandelonitrile + D-glucopyranose  (intracellular)
   Genes: Mnod_2291

9. Formamide amidohydrolase, EC 3.5.1.49
   formamide + H2O <=> NH4(+) + formate  (intracellular)
   Genes: MetaCyc_GCZK_1237_MONOMER

10. L-Asparagine amidohydrolase, EC 3.5.1.1, 3.5.1.38, 3.5.5.4
   NH4(+) + L-aspartate(1-) <=> L-asparagine zwitterion + H2O  (intracellular)
   Genes: Mnod_0303 or Mnod_5349 or Mnod_0142 or Mnod_6993 or Mnod_7772 or MetaCyc_GCZK_311_MONOMER

11. L-aspartate:ammonia ligase (AMP-forming), EC 6.3.1.1, 6.3.5.4
   H(+) + diphosphate(3-) + AMP + L-asparagine zwitterion <=> NH4(+) + ATP + L-aspartate(1-)  (intracellular)
   Genes: Mnod_0142 or Mnod_0303 or Mnod_5349 or Mnod_6993 or Mnod_7772 or MetaCyc_GCZK_143_MONOMER or MetaCyc_GCZK_7073_MONOMER or MetaCyc_GCZK_8273_MONOMER

Genes: Mnod_0303, Mnod_5349, Mnod_0142, Mnod_6993, Mnod_7772, MetaCyc_GCZK_311_MONOMER, Mnod_3404, Mnod_5297, Mnod_8588, Mnod_6035, MetaCyc_GCZK_3431_MONOMER, MetaCyc_GCZK_5351_MONOMER, MetaCyc_GCZK_5929_MONOMER, MetaCyc_GCZK_8102_MONOMER, Mnod_1832, Mnod_3710, Mnod_4485, Mnod_2291, MetaCyc_GCZK_143_MONOMER, MetaCyc_GCZK_7073_MONOMER, MetaCyc_GCZK_8273_MONOMER, MetaCyc_GCZK_1237_MONOMER